AGORA2 Bacillus cereus BAG3X2 2: Urea cycle
Organism: Bacillus cereus BAG3X2 2
10 reactions and 22 genes.

1. N-acetylglutamate synthase, EC 2.3.1.1
   Acetyl-CoA + L-glutamate => N-acetyl-L-glutamate(2-) + Coenzyme A + proton  (cytosol)
   Genes: 1053184.3.4034_19_1.peg or 1053184.3.4034_19_1.peg

2. Acetylornithine deacetylase, reversible, EC 3.5.1.14, 3.5.1.16
   N(2)-acetyl-L-ornithine + Water <=> Acetate + Ornithine  (cytosol)
   Genes: 1053184.3.230_14.peg or 1053184.3.4032_8.peg

3. Glycine Amidinotransferase, Cytosolic, EC 2.1.4.1
   L-arginine + Glycine <=> guanidinoacetic acid + Ornithine  (cytosol)
   Genes: IE5_RS16080 or IE5_RS02920 or WP_000667676.1

4. ornithine carbamoyltransferase, EC 2.1.3.3
   Carbamoyl phosphate + Ornithine <=> L-citrulline + proton + hydrogenphosphate  (cytosol)
   Genes: 1053184.3.280_21.peg or 1053184.3.4031_21.peg or 1053184.3.5599_21.peg

5. L Citrulline N5 carbamoyldihydrolase
   L-citrulline + Water + 2 proton => Carbon dioxide + Ammonium + Ornithine  (cytosol)
   Genes: WP_000337616.1 or IE5_RS11205 or IE5_RS28495 or IE5_RS04800 or WP_000337594.1 or WP_000285222.1

6. Ornithine Decarboxylase, EC 4.1.1.17
   proton + Ornithine => Carbon dioxide + Putrescine  (cytosol)
   Genes: WP_000280651.1 or IE5_RS06885

7. Spermidine Synthase, EC 2.5.1.16
   S-Adenosylmethioninamine + Putrescine => 5-Methylthioadenosine + proton + Spermidine  (cytosol)
   Genes: WP_000424696.1 or IE5_RS26315

8. N-acetyl-g-glutamyl-phosphate reductase, EC 1.2.1.38
   2-acetamido-5-oxopentanoate + Nicotinamide adenine dinucleotide phosphate + hydrogenphosphate <=> N-acetyl-L-gamma-glutamyl phosphate(3-) + proton + Nicotinamide adenine dinucleotide phosphate - reduced  (cytosol)
   Genes: 1053184.3.4033_5.peg

9. Arginase, EC 3.5.3.1
   L-arginine + Water => Ornithine + Urea  (cytosol)
   Genes: WP_000711563.1 or IE5_RS00455

10. L-Glutamate 5-Semialdehyde Dehydratase (Spontaneous)
   L-Glutamate 5-semialdehyde => 1-Pyrroline-5-carboxylate + Water + proton  (cytosol)

Genes: 1053184.3.4034_19_1.peg, 1053184.3.230_14.peg, 1053184.3.4032_8.peg, 1053184.3.4033_5.peg, WP_000711563.1, IE5_RS00455, WP_000337616.1, IE5_RS11205, IE5_RS28495, IE5_RS04800, WP_000337594.1, WP_000285222.1, IE5_RS16080, IE5_RS02920, WP_000667676.1, 1053184.3.280_21.peg, 1053184.3.4031_21.peg, 1053184.3.5599_21.peg, WP_000280651.1, IE5_RS06885, WP_000424696.1, IE5_RS26315